# Methane metabolism - Pseudomonas sp. KU43P
KEGG pathway pskp00680
Organism: Pseudomonas sp. KU43P (Prokaryotes > Bacteria > other Gammaproteobacteria > Pseudomonas)
Projected from a reference pathway through KEGG orthologs, so not all of it need apply to this organism.
Only part of this genome's gene assignments is listed here.
Class: Metabolism > Energy metabolism

Methane is metabolized principally by methanotrophs and methanogens in the global carbon cycle. Methanotrophs consume methane as the only source of carbon, while methanogens produce methane as a metabolic byproduct. Methylotrophs, which are microorganisms that can obtain energy for growth by oxidizing one-carbon compounds, such as methanol and methane, are situated between methanotrophs and methanogens. Methanogens can obtain energy for growth by converting a limited number of substrates to methane under anaerobic conditions. Three types of methanogenic pathways are known: CO2 to methane, methanol to methane, and acetate to methane. Methanogens use 2-mercaptoethanesulfonate (CoM; coenzyme M) as the terminal methyl carrier in methanogenesis and have four enzymes for CoM biosynthesis. Coenzyme B-Coenzyme M heterodisulfide reductase (Hdr), requiring for the final reaction steps of methanogenic pathway, is divided into two types: cytoplasmic HdrABC in most methanogens and membrane-bound HdrED in Methanosarcina species. In methanotrophs and methyltrophs methane is oxidized to form formaldehyde, which is at the diverging point for further oxidation to CO2 for energy source and assimilation for biosynthesis. There are three pathways that convert formaldehyde to C2 or C3 compounds: serine pathway, ribulose monophosphate pathway, and xylulose monophosphate pathway. The first two pathways are found in prokaryotes and the third is found in yeast. As a special case of methylotrophs, various amines can be used as carbon sources in trimethylamine metabolism.

## Serine biosynthesis, glycerate-3P => serine (module M00020, complete in this genome)
1) 3-Phospho-D-glycerate => 3-Phosphonooxypyruvate. 3-Phospho-D-glycerate + NAD+ <=> 3-Phosphonooxypyruvate + NADH + H+ (R01513, EC 1.1.1.95). Catalysed by D-3-phosphoglycerate dehydrogenase / 2-oxoglutarate reductase: KU43P_02290.
2) 3-Phosphonooxypyruvate => O-Phospho-L-serine. O-Phospho-L-serine + 2-Oxoglutarate <=> 3-Phosphonooxypyruvate + L-Glutamate (R04173, EC 2.6.1.52). Catalysed by phosphoserine aminotransferase: serC (KU43P_39720).
3) O-Phospho-L-serine => L-Serine. O-Phospho-L-serine + H2O <=> L-Serine + Orthophosphate (R00582, EC 3.1.3.3). Catalysed by phosphoserine phosphatase: KU43P_04990.

## Formaldehyde assimilation, serine pathway (module M00346, partly present)
1) Glycine => L-Serine. 5,10-Methylenetetrahydrofolate + Glycine + H2O <=> Tetrahydrofolate + L-Serine (R00945, EC 2.1.2.1). Catalysed by glycine hydroxymethyltransferase: glyA2_1 (KU43P_07110), glyA2_2 (KU43P_49600).
2) L-Serine => Hydroxypyruvate. Reaction R00588.
3) Hydroxypyruvate => D-Glycerate. D-Glycerate + NAD+ <=> Hydroxypyruvate + NADH + H+ (R01388, EC 1.1.1.29). Catalysed by glycerate dehydrogenase: hprA (KU43P_08230).
4) D-Glycerate => 2-Phospho-D-glycerate. D-Glycerate + ATP <=> 2-Phospho-D-glycerate + ADP (R08572, EC 2.7.1.165). Catalysed by glycerate 2-kinase: KU43P_16250.
5) 2-Phospho-D-glycerate <=> Phosphoenolpyruvate. 2-Phospho-D-glycerate <=> Phosphoenolpyruvate + H2O (R00658, EC 4.2.1.11). Catalysed by enolase 1/2/3: eno (KU43P_11740).
6) Phosphoenolpyruvate => Oxaloacetate. Orthophosphate + Oxaloacetate <=> H2O + Phosphoenolpyruvate + CO2 (R00345, EC 4.1.1.31). Catalysed by phosphoenolpyruvate carboxylase: ppc (KU43P_11220).
7) Oxaloacetate => (S)-Malate. (S)-Malate + NAD+ <=> Oxaloacetate + NADH + H+ (R00342, EC 1.1.1.37). Catalysed by malate dehydrogenase: mdh (KU43P_23060).
8) (S)-Malate => L-Malyl-CoA. Reaction R01256.
9) L-Malyl-CoA => Glyoxylate. Reaction R00473.
10) Glyoxylate => Glycine. Reaction R00588.

## Formaldehyde assimilation, xylulose monophosphate pathway (module M00344, partly present)
1) Formaldehyde => Glycerone. Reaction R01440.
2) Glycerone => Glycerone phosphate. Reaction R01011.
3) Glycerone phosphate <=> D-Fructose 1,6-bisphosphate. D-Fructose 1,6-bisphosphate <=> Glycerone phosphate + D-Glyceraldehyde 3-phosphate (R01068, EC 4.1.2.13). Catalysed by fructose-bisphosphate aldolase, class II: fba (KU43P_04480).
4) D-Fructose 1,6-bisphosphate => D-Fructose 6-phosphate. D-Fructose 1,6-bisphosphate + H2O <=> D-Fructose 6-phosphate + Orthophosphate (R00762, EC 3.1.3.11). Catalysed by fructose-1,6-bisphosphatase I: fbp (KU43P_03600).

## Further reactions
  Acetyl phosphate <=> Acetyl-CoA. Acetyl-CoA + Orthophosphate <=> CoA + Acetyl phosphate (R00230, EC 2.3.1.8). Catalysed by phosphate acetyltransferase: pta (KU43P_08320).
  Acetate <=> Acetyl-CoA. ATP + Acetate + CoA <=> AMP + Diphosphate + Acetyl-CoA (R00235, EC 6.2.1.1). Catalysed by acetyl-CoA synthetase: acsA_1 (KU43P_14850), KU43P_17990, acsA_2 (KU43P_29670), acsA2 (KU43P_46180).
  (2R)-3-Sulfolactate => 3-Sulfopyruvate. (2R)-3-Sulfolactate + NAD+ <=> 3-Sulfopyruvate + NADH + H+ (R07136, EC 1.1.1.37). Catalysed by malate dehydrogenase: mdh.
  L-Serine => 5,10-Methylenetetrahydromethanopterin. L-Serine + 5,6,7,8-Tetrahydromethanopterin <=> 5,10-Methylenetetrahydromethanopterin + Glycine + H2O (R09099, EC 2.1.2.1). Catalysed by glycine hydroxymethyltransferase: glyA2_1, glyA2_2.
  2-Phospho-D-glycerate <=> 3-Phospho-D-glycerate (R01518, EC 5.4.2.12). Catalysed by 2,3-bisphosphoglycerate-independent phosphoglycerate mutase: gpmI (KU43P_03440).
  Formate => CO2. Formate + NAD+ <=> H+ + CO2 + NADH (R00519, EC 1.17.1.9). Catalysed by formate dehydrogenase major subunit: fdsA (KU43P_36690), fdnG (KU43P_47930); formate dehydrogenase iron-sulfur subunit: fdsB (KU43P_36700), fdnH (KU43P_47920); formate dehydrogenase subunit gamma: fdsG (KU43P_36710), fdnI (KU43P_47910).
  Pyruvate => Phosphoenolpyruvate. ATP + Pyruvate + H2O <=> AMP + Phosphoenolpyruvate + Orthophosphate (R00199, EC 2.7.9.2). Catalysed by pyruvate, water dikinase: ppsA (KU43P_37690).

## Modules complete in this genome
  Serine biosynthesis, glycerate-3P => serine (M00020)
